iCH360_with_rpp (MathiasWagner-99/RuBisCO-Oxygenation-Data-analysis): Membrane Lipid Metabolism
Organism: Escherichia coli str. K-12 substr. MG1655
5 reactions and 9 genes.
The model file names no subsystems; reactions are grouped by the subsystem or pathway that their identifiers have in BiGG, VMH, KEGG or MetaCyc, so a group may be only a fragment of its pathway.

1. Acetyl-CoA carboxylase (ACCOAC), EC 6.4.1.2
   Acetyl-CoA + ATP + Bicarbonate → ADP + H+ + Malonyl CoA + Phosphate  (cytosol)
   Genes: accA and accD and accC and accB

2. Malonyl-CoA-ACP transacylase (MCOATA), EC 2.3.1.85, 2.3.1.86, 2.3.1.0, 2.3.1.39, 2.3.1.-
   Acyl carrier protein + Malonyl CoA ⇌ CoA + Malonyl-[acyl-carrier protein]  (cytosol)
   Genes: fabD and acpP

3. Beta-ketoacyl-ACP synthase (KAS14), EC 2.3.1.180, 2.3.1.85, 2.3.1.86, 2.3.1.179, 2.3.1.-, 2.3.1.41
   Acetyl-ACP + H+ + Malonyl-[acyl-carrier protein] → Acyl carrier protein + Acetoacetyl-ACP + CO2  (cytosol)
   Genes: (fabB and acpP) or (fabF and acpP)

4. Acetyl-CoA ACP transacylase (ACOATA), EC 2.3.1.180, 2.3.1.85, 2.3.1.86, 2.3.1.179, 2.3.1.-, 2.3.1.38, 2.3.1.41
   Acyl carrier protein + Acetyl-CoA ⇌ Acetyl-ACP + CoA  (cytosol)
   Genes: fabH and acpP

5. Beta-ketoacyl-ACP synthase (2) (KAS15), EC 2.3.1.180
   Acetyl-CoA + H+ + Malonyl-[acyl-carrier protein] → Acetoacetyl-ACP + CO2 + CoA  (cytosol)
   Genes: fabH

Genes: accA, accD, accC, accB, fabB, acpP, fabF, fabD, fabH